One subsystem of Roseibacterium-elongatum (paromita98/RECONSTRUCTION-OF-GENOME-SCALE-METABOLIC-MODEL), a genome-scale metabolic model of Roseicyclus elongatus: 5 reactions and 1 gene.

- H2O + GTP → 2 H+ + Formate + 7,8-Dihydroneopterin 3'-triphosphate in the cytosol. GTP 7,8-8,9-dihydrolase (EC 3.5.4.16), encoded by NZ_CP004372_1_3192279_3191326.
- H2O + Formamidopyrimidine nucleoside triphosphate ⇌ H+ + Formate + 2,5-Diaminopyrimidine nucleoside triphosphate in the cytosol. formamidopyrimidine nucleoside triphosphate amidohydrolase (EC 3.5.4.16), encoded by NZ_CP004372_1_3192279_3191326.
- 2,5-Diaminopyrimidine nucleoside triphosphate ⇌ 2,5-Diamino-6-(5'-triphosphoryl-3',4'-trihydroxy-2'-oxopentyl)- amino-4-oxopyrimidine in the cytosol. 2,5-Diaminopyrimidine nucleoside triphosphate mutase (EC 3.5.4.16), encoded by NZ_CP004372_1_3192279_3191326.
- 2,5-Diamino-6-(5'-triphosphoryl-3',4'-trihydroxy-2'-oxopentyl)- amino-4-oxopyrimidine → H2O + 7,8-Dihydroneopterin 3'-triphosphate in the cytosol. 2-Amino-4-hydroxy-6-(erythro-1,2,3-trihydroxypropyl) dihydropteridine triphosphate hydrolase (EC 3.5.4.16), encoded by NZ_CP004372_1_3192279_3191326.
- H2O + GTP → H+ + Formamidopyrimidine nucleoside triphosphate in the cytosol. GTP 8,9-hydrolase (EC 3.5.4.16), encoded by NZ_CP004372_1_3192279_3191326.

Subsystem: erythro-tetrahydrobiopterin biosynthesis I